nies144 (asaldivar93/haematococcus_lacustris): G_Pyrimidine metabolism
Organism: an organism or community that the file does not name
25 reactions and 5 genes.

reaction | equation | compartment | EC | gene rule | PMID
ASPCT: aspartate carbamoyltransferase, cytosol | L-Aspartate + Carbamoyl phosphate → N-Carbamoyl-L-aspartate + Phosphate | cytoplasm | 2.1.3.2 | GFH12241.1 | -
ASPCTm: aspartate carbamoyltransferase, mitochondria | L-Aspartate + Carbamoyl phosphate → N-Carbamoyl-L-aspartate + Phosphate | mitochondrion | 2.1.3.2 | GFH12241.1 | -
CMP: Cytidine-5'-monophosphate phosphohydrolase | CMP + H2O → Cytidine + Phosphate | cytoplasm | - | GFH22042.1 | -
CYTD: cytidine deaminase | Cytidine + H+ + H2O → Ammonium + Uridine | cytoplasm | 3.5.4.5 | - | -
upCv: uridine phosphorylase | Phosphate + Uridine ⇌ alpha-D-Ribose 1-phosphate + Uracil | cytoplasm | - | - | -
UPPRT: uracil phosphoribosyltransferase | Diphosphate + UMP ⇌ 5-Phospho-alpha-D-ribose 1-diphosphate + Uracil | cytoplasm | 2.4.2.9 | - | -
CYRH: Cytidine ribohydrolase | Cytidine + H2O → Cytosine + D-Ribose | cytoplasm | - | - | -
CSND: cytosine deaminase | Cytosine + H+ + H2O → Ammonium + Uracil | cytoplasm | 3.5.4.1 | - | -
DCDT: 2'-Deoxycytidine diphosphate:oxidized-thioredoxin 2'-oxidoreductase | CDP + Reduced thioredoxin → dCDP + H2O + Oxidized thioredoxin | cytoplasm | - | - | -
DUDT: 2'-Deoxyuridine 5'-diphosphate:oxidized-thioredoxin 2'-oxidoreductase | Reduced thioredoxin + UDP → dUDP + H2O + Oxidized thioredoxin | cytoplasm | - | - | -
DUTT: 2'-Deoxyuridine 5'-triphosphate:oxydized-thioredoxin 2'-oxidoreductase | Reduced thioredoxin + UTP → dUTP + H2O + Oxidized thioredoxin | cytoplasm | - | - | -
DUTNH: dUTP nucleotidohydrolase | dUTP + H2O → dUMP + H+ + Diphosphate | cytoplasm | - | GFH24609.1 | -
NTD1: 2'-Deoxyuridine 5'-monophosphate phosphohydrolase | dUMP + H2O → Deoxyuridine + Phosphate | cytoplasm | 3.1.3.5, 3.1.3.89 | GFH22042.1 | -
TPH: Thymidylate 5'-phosphohydrolase | dTMP + H2O → Phosphate + Thymidine | cytoplasm | - | GFH22042.1 | -
UDPGP: UDP-glucose glucophosphohydrolase | H2O + UDP-glucose → D-Glucose 1-phosphate + 2 H+ + UMP | cytoplasm | 3.6.1.45, 3.6.1.8, 3.6.1.9 | - | -
UMPP: Uridine 5'-monophosphate phosphohydrolase | H2O + UMP → Phosphate + Uridine | cytoplasm | - | GFH22042.1 | -
UTAL: UTP:ammonia ligase (ADP-forming) | ATP + Ammonium + UTP → ADP + CTP + 2 H+ + Phosphate | cytoplasm | - | GFH06614.1 | -
DCTT: 2'-Deoxycytidine 5'-triphosphate:oxydized-thioredoxin 2'-oxidoreductase | CTP + Reduced thioredoxin → dCTP + H2O + Oxidized thioredoxin | cytoplasm | - | - | -
nhCv: dCTP nucleotidohydrolase | dCTP + H2O → dCMP + H+ + Diphosphate | cytoplasm | - | - | -
DCMAH: dCMP aminohydrolase | dCMP + H+ + H2O → dUMP + Ammonium | cytoplasm | - | - | -
DCMP: 2'-Deoxycytidine 5'-monophosphate phosphohydrolase | dCMP + H2O → Deoxycytidine + Phosphate | cytoplasm | - | GFH22042.1 | -
DCAH: Deoxycytidine aminohydrolase | Deoxycytidine + H+ + H2O → Deoxyuridine + Ammonium | cytoplasm | - | - | -
ADADir: deoxycytidine kinase | ATP + Deoxycytidine ⇌ ADP + dCMP + H+ | cytoplasm | 2.7.1.145, 2.7.1.213, 2.7.1.74 | GFH31483.1 | -
UTGAL: UTP:L-glutamine amido-ligase (ADP-forming) | ATP + L-Glutamine + H2O + UTP → ADP + CTP + L-Glutamate + 2 H+ + Phosphate | cytoplasm | - | GFH06614.1 | -
UTPPH: Uridine triphosphate pyrophosphohydrolase | H2O + UTP → H+ + Diphosphate + UMP | cytoplasm | - | - | -